filtered-Reactions.tbl (DriesClose/Validation-PaRMMoSaHN): glucosinolate biosynthesis from phenylalanine
Organism: an organism or community that the file does not name
7 reactions and 3 genes.

1. L-Cysteine hydrogen-sulfide-lyase (deaminating; pyruvate-forming) (rxn00566_c0), EC 4.4.1.1, 4.2.1.15
   H2O + L-Cysteine => Pyruvate + H+ + NH3 + H2S  (cytosol)
   Genes: KMAKEL_01360 or KMAKEL_02960 or KMAKEL_12675
   KEGG R00782; MetaNetX MNXR96994

2. L-Cystine L-Cysteine-lyase (deaminating) (rxn01735_c0), EC 4.4.1.1, 4.2.1.15
   H2O + L-Cystine <=> Pyruvate + NH3 + Thiocysteine  (cytosol)
   Genes: KMAKEL_01360 or KMAKEL_02960 or KMAKEL_12675
   KEGG R02408; MetaNetX MNXR96943

3. Cystathionine L-homocysteine-lyase (deaminating) (rxn00950_c0), EC 4.4.1.13, 4.4.1.6, 4.4.1.8
   H2O + Cystathionine => Pyruvate + NH3 + Homocysteine  (cytosol)
   Genes: KMAKEL_01360 or KMAKEL_12675

4. Selenocystathionine L-homocysteine-lyase (deaminating) (rxn03379_c0), EC 4.4.1.13, 4.4.1.6, 4.4.1.8
   H2O + Selenocystathionine => Pyruvate + NH3 + Selenohomocysteine  (cytosol)
   Genes: KMAKEL_01360 or KMAKEL_12675
   KEGG R04941; MetaNetX MNXR104316

5. S-Alkyl-L-cysteine alkylthiol-lyase (deaminating) (rxn06282_c0), EC 4.4.1.13, 4.4.1.6, 4.4.1.8
   H+ + H2O + S-Alkyl-L-cysteine => Pyruvate + NH3 + Alkyl thiol  (cytosol)
   Genes: KMAKEL_01360 or KMAKEL_12675
   KEGG R02953; MetaNetX MNXR107849

6. RS-CH2-CH(NH3+)COO- thiol-lyase (deaminating) (rxn06404_c0), EC 4.4.1.13, 4.4.1.6, 4.4.1.8
   H+ + H2O + S-Aryl-L-cysteine => Pyruvate + NH3 + RSH  (cytosol)
   Genes: KMAKEL_01360 or KMAKEL_12675
   KEGG R03528; MetaNetX MNXR108231

7. L-cystathionine L-homocysteine-lyase (deaminating; pyruvate-forming) (rxn15166_c0), EC 4.4.1.13, 4.4.1.6, 4.4.1.8
   H2O + (2R)-2-azaniumyl-4-{[(2R)-2-azaniumyl-2-carboxylatoethyl]sulfanyl}butanoate => Pyruvate + NH3 + Homocysteine  (cytosol)
   Genes: KMAKEL_01360 or KMAKEL_12675

Genes: KMAKEL_01360, KMAKEL_02960, KMAKEL_12675